A KEGG organism pathway
Organism: Wolbachia endosymbiont of Oryzaephilus surinamensis (Prokaryotes > Bacteria > Alphaproteobacteria > Wolbachia)
Derived from the reference map by orthology, which does not show that the pathway is active here.

[Reactions]
  UDP-glucose => UDP-glucuronate. UDP-glucose + H2O + 2 NAD+ <=> UDP-glucuronate + 2 NADH + 2 H+ (R00286, EC 1.1.1.22). Catalysed by UDPglucose 6-dehydrogenase: MJ631_02935.
  N-Acetyl-alpha-D-glucosamine 1-phosphate => UDP-N-acetyl-alpha-D-glucosamine. UTP + N-Acetyl-alpha-D-glucosamine 1-phosphate <=> Diphosphate + UDP-N-acetyl-alpha-D-glucosamine (R00416, EC 2.7.7.23). Catalysed by bifunctional UDP-N-acetylglucosamine pyrophosphorylase / glucosamine-1-phosphate N-acetyltransferase: MJ631_04330.

[Other genes on the map]
  MJ631_04355: phosphomannomutase/phosphoglucomutase [K01840; EC 5.4.2.8]

This pathway is O-Antigen nucleotide sugar biosynthesis - Wolbachia endosymbiont of Oryzaephilus surinamensis.
KEGG pathway ssiv00541
Class: Metabolism > Glycan biosynthesis and metabolism
